2775506928_genes (wtscott31/megasphaera-mjr8396c-gem): oleandomycin activation/inactivation
Organism: an organism or community that the file does not name
3 reactions and 7 genes.

1. ATP phosphohydrolase (protein-secreting) (rxn00062_c0), EC 7.1.2.2
   H2O + ATP -> Phosphate + H+ + ADP  (cytosol)
   Genes: 2776382210 or 2776381581 or 2776382163 or 2776383005
   KEGG R00086; MetaNetX MNXR96131

2. xenobiotic-transporting ATPase (rxn05641_c0), EC 7.6.2.2
   H2O [cytosol] + ATP [cytosol] + Puromycin [cytosol] -> Phosphate [cytosol] + H+ [cytosol] + ADP [cytosol] + Puromycin [extracellular space]
   Genes: 2776381780 or 2776382766 or 2776382991

3. Clavulanate-exporting ATPase (rxn18865_c0), EC 7.6.2.2
   H2O [cytosol] + ATP [cytosol] + Clavulanate [cytosol] -> Phosphate [cytosol] + H+ [cytosol] + ADP [cytosol] + Clavulanate [extracellular space]
   Genes: 2776381780 or 2776382766 or 2776382991